One subsystem of AGORA2 Bacteroides vulgatus ERR2230091, a genome-scale metabolic model of Bacteroides vulgatus ERR2230091, version 2.01: 9 reactions and 9 genes.

1. 5aizc decarboxylase, EC 4.1.1.21
   5-amino-1-(5-phospho-D-ribosyl)imidazole-4-carboxylate + H+ => 5-amino-1-(5-phospho-D-ribosyl)imidazole + CO2  (cytosol)
   Genes: (ERR2230091.contigs.RAST.CDS.1577 and unknown gene) or ERR2230091.contigs.RAST.CDS.1577

2. 5-Nucleotidase (IMP), EC 3.1.3.5, 3.1.3.99
   H2O + IMP => Inosine + phosphate  (cytosol)
   Genes: ERR2230091.contigs.RAST.CDS.2436 or ERR2230091.contigs.RAST.CDS.4907 or ERR2230091.contigs.RAST.CDS.2437

3. Purine-Nucleoside Phosphorylase (Inosine), EC 2.4.2.1, 2.4.2.15
   Inosine + phosphate <=> Hypoxanthine + alpha-D-Ribose 1-phosphate  (cytosol)
   Genes: ERR2230091.contigs.RAST.CDS.972 or ERR2230091.contigs.RAST.CDS.553

4. Purine-Nucleoside Phosphorylase (Deoxyinosine), EC 2.4.2.1, 2.4.2.4
   Deoxyinosine + phosphate <=> 2-Deoxy-D-ribose 1-phosphate + Hypoxanthine  (cytosol)
   Genes: ERR2230091.contigs.RAST.CDS.972 or ERR2230091.contigs.RAST.CDS.553

5. Purine-Nucleoside Phosphorylase (Deoxyadenosine), EC 2.4.2.1
   2-deoxyadenosine + phosphate <=> 2-Deoxy-D-ribose 1-phosphate + Adenine  (cytosol)
   Genes: ERR2230091.contigs.RAST.CDS.972 or ERR2230091.contigs.RAST.CDS.553

6. Purine-Nucleoside Phosphorylase (Deoxyguanosine), EC 2.4.2.1, 2.4.2.4
   Deoxyguanosine + phosphate <=> 2-Deoxy-D-ribose 1-phosphate + Guanine  (cytosol)
   Genes: ERR2230091.contigs.RAST.CDS.972 or ERR2230091.contigs.RAST.CDS.553

7. Guanine Deaminase, EC 3.5.4.3
   Guanine + H2O + H+ => Ammonium + Xanthine  (cytosol)
   Genes: ERR2230091.contigs.RAST.CDS.3060

8. xanthine phosphoribosyltransferase, EC 2.4.2.22, 2.4.2.8
   5-Phospho-alpha-D-ribose 1-diphosphate + Xanthine => Diphosphate + Xanthosine 5-phosphate  (cytosol)
   Genes: ERR2230091.contigs.RAST.CDS.2090 or ERR2230091.contigs.RAST.CDS.871

9. Purine-Nucleoside Phosphorylase (Guanosine), EC 2.4.2.1, 2.4.2.15
   Guanosine + phosphate <=> Guanine + alpha-D-Ribose 1-phosphate  (cytosol)
   Genes: ERR2230091.contigs.RAST.CDS.553 or ERR2230091.contigs.RAST.CDS.972

Subsystem: Purine catabolism